One subsystem of C4GEM_v3 (hageman/DigiGEM), a genome-scale metabolic model of an organism or community that the file does not name: 19 reactions.

1. glutathione S-transferase, putative, EC 2.5.1.18
   (1R,2S)-Naphthalene 1,2-oxide + Glutathione => (1R)-Hydroxy-(2R)-glutathionyl-1,2-dihydronaphthalene  (cytosol)

2. glutathione S-transferase, putative, EC 2.5.1.18
   (1S,2R)-Naphthalene 1,2-oxide + Glutathione => (1R)-Glutathionyl-(2R)-hydroxy-1,2-dihydronaphthalene  (cytosol)

3. glutathione S-transferase, putative, EC 2.5.1.18
   (1S,2R)-Naphthalene 1,2-oxide + Glutathione => (1S)-Hydroxy-(2S)-glutathionyl-1,2-dihydronaphthalene  (cytosol)

4. glutathione S-transferase, putative, EC 2.5.1.18
   1-Nitronaphthalene-7,8-oxide + Glutathione => 1-Nitro-7-hydroxy-8-glutathionyl-7,8-dihydronaphthalene  (cytosol)

5. glutathione S-transferase, putative, EC 2.5.1.18
   1-Nitronaphthalene-7,8-oxide + Glutathione => 1-Nitro-7-glutathionyl-8-hydroxy-7,8-dihydronaphthalene  (cytosol)

6. glutathione S-transferase, putative, EC 2.5.1.18
   1-Nitronaphthalene-5,6-oxide + Glutathione => 1-Nitro-5-hydroxy-6-glutathionyl-5,6-dihydronaphthalene  (cytosol)

7. glutathione S-transferase, putative, EC 2.5.1.18
   1-Nitronaphthalene-5,6-oxide + Glutathione => 1-Nitro-5-glutathionyl-6-hydroxy-5,6-dihydronaphthalene  (cytosol)

8. glutathione S-transferase, putative, EC 2.5.1.18
   Bromobenzene-3,4-oxide + Glutathione => 3,4-Dihydro-3-hydroxy-4-S-glutathionyl bromobenzene  (cytosol)

9. glutathione S-transferase, putative, EC 2.5.1.18
   Bromobenzene-2,3-oxide + Glutathione => 2,3-Dihydro-2-S-glutathionyl-3-hydroxy bromobenzene  (cytosol)

10. glutathione S-transferase, putative, EC 2.5.1.18
   Benzo[a]pyrene-4,5-oxide + Glutathione => 4,5-Dihydro-4-hydroxy-5-S-glutathionyl-benzo[a]pyrene  (cytosol)

11. glutathione S-transferase, putative, EC 2.5.1.18
   Benzo[a]pyrene-7,8-diol + Glutathione => 7,8-Dihydro-7-hydroxy-8-S-glutathionyl-benzo[a]pyrene + H2O  (cytosol)

12. glutathione S-transferase, putative, EC 2.5.1.18
   2,2-Dichloroacetaldehyde + Glutathione => S-(2,2-Dichloro-1-hydroxy)ethyl glutathione  (cytosol)

13. glutathione S-transferase, putative, EC 2.5.1.18
   1,1-Dichloroethylene epoxide + Glutathione => 2-(S-Glutathionyl)acetyl chloride + HCl  (cytosol)

14. glutathione S-transferase, putative, EC 2.5.1.18
   2-(S-Glutathionyl)acetyl chloride + Glutathione => 2-(S-Glutathionyl)acetyl glutathione + HCl  (cytosol)

15. glutathione S-transferase, putative, EC 2.5.1.18
   Chloroacetyl chloride + Glutathione => HCl + S-(2-Chloroacetyl)glutathione  (cytosol)

16. glutathione S-transferase, putative, EC 2.5.1.18
   Glutathione + Trichloroethene => HCl + S-(1,2-Dichlorovinyl)glutathione  (cytosol)

17. alcohol dehydrogenase, putative, EC 1.1.1.284
   Chloral hydrate + H+ + NADH => H2O + NAD+ + Trichloroethanol  (cytosol)

18. glutathione S-transferase, putative, EC 2.5.1.18
   1,2-Dibromoethane + Glutathione => Glutathione episulfonium ion + 2 Hydrobromic acid  (cytosol)

19. glutathione S-transferase, putative, EC 2.5.1.18
   2-Bromoacetaldehyde + Glutathione => Hydrobromic acid + S-(Formylmethyl)glutathione  (cytosol)

Subsystem: Metabolism of xenobiotics by cytochrome P450